Cardiolipin Biosynthesis CL(22:5(4Z,7Z,10Z,13Z,16Z)/18:2(9Z,12Z)/22:6(4Z,7Z,10Z,13Z,16Z,19Z)/18:2(9Z,12Z)) (SMP0080148, PW081164)

Organism: Bos taurus
Category: Metabolic

Description
Cardiolipin (CL) is an important component of the inner mitochondrial membrane where it constitutes about 20% of the total lipid composition. It is essential for the optimal function of numerous enzymes that are involved in mitochondrial energy metabolism. (Wikipedia) Cardiolipin biosynthesis occurs mainly in the mitochondria, but there also exists an alternative synthesis route for CDP-diacylglycerol that takes place in the endoplasmic reticulum. This second route may supplement this pathway. All membrane-localized enzymes are coloured dark green in the image. First, dihydroxyacetone phosphate (or glycerone phosphate) from glycolysis is used by the cytosolic enzyme glycerol-3-phosphate dehydrogenase [NAD(+)] to synthesize sn-glycerol 3-phosphate. Second, the mitochondrial outer membrane enzyme glycerol-3-phosphate acyltransferase esterifies an acyl-group to the sn-1 position of sn-glycerol 3-phosphate to form 1-acyl-sn-glycerol 3-phosphate (lysophosphatidic acid or LPA). Third, the enzyme 1-acyl-sn-glycerol-3-phosphate acyltransferase converts LPA into phosphatidic acid (PA or 1,2-diacyl-sn-glycerol 3-phosphate) by esterifying an acyl-group to the sn-2 position of the glycerol backbone. PA is then transferred to the inner mitochondrial membrane to continue cardiolipin synthesis. Fourth, magnesium-dependent phosphatidate cytidylyltransferase catalyzes the conversion of PA into CDP-diacylglycerol. Fifth, CDP-diacylglycerol--glycerol-3-phosphate 3-phosphatidyltransferase synthesizes phosphatidylglycerophosphate (PGP). Sixth, phosphatidylglycerophosphatase and protein-tyrosine phosphatase dephosphorylates PGP to form phosphatidylglycerol (PG). Last, cardiolipin synthase catalyzes the synthesis of cardiolipin by transferring a phosphatidyl group from a second CDP-diacylglycerol to PG. It requires a divalent metal cation cofactor.

Proteins
Glycerol-3-phosphate dehydrogenase [NAD(+)], cytoplasmic (GPD1, Q5EA88); Phosphatidate cytidylyltransferase 2 (CDS2, A0JNC1); Dihydroxyacetone phosphate acyltransferase (GNPAT, A4IF87); CDP-diacylglycerol--glycerol-3-phosphate 3-phosphatidyltransferase, mitochondrial (PGS1, Q2KJ28); CRLS1 protein (CRLS1, A5PJS7); Protein tyrosine phosphatase, mitochondrial 1 (PTPMT1, Q2NKZ7); 1-acyl-sn-glycerol-3-phosphate acyltransferase delta (AGPAT4, Q5E9R2)

Metabolites
CDP-DG(22:5(4Z,7Z,10Z,13Z,16Z)/18:2(9Z,12Z)); CDP-DG(22:6(4Z,7Z,10Z,13Z,16Z,19Z)/18:2(9Z,12Z)); CL(22:5(4Z,7Z,10Z,13Z,16Z)/18:2(9Z,12Z)/22:6(4Z,7Z,10Z,13Z,16Z,19Z)/18:2(9Z,12Z)); Coenzyme A; Cytidine monophosphate; Cytidine triphosphate; Dihydroxyacetone phosphate; Glycerol 3-phosphate; Hydrogen Ion; LPA(22:5(4Z,7Z,10Z,13Z,16Z)/0:0); Linoleoyl-CoA; NAD; NADH; Osbondoyl-CoA; PA(22:5(4Z,7Z,10Z,13Z,16Z)/18:2(9Z,12Z)); PG(22:5(4Z,7Z,10Z,13Z,16Z)/18:2(9Z,12Z)); PGP(22:5(4Z,7Z,10Z,13Z,16Z)/18:2(9Z,12Z)); Phosphate; Pyrophosphate; Water

Reactions
1. NADH + Dihydroxyacetone phosphate + Hydrogen Ion => NAD + Glycerol 3-phosphate; catalysed by Glycerol-3-phosphate dehydrogenase [NAD(+)], cytoplasmic (GPD1)
2. Osbondoyl-CoA + Glycerol 3-phosphate => Coenzyme A + LPA(22:5(4Z,7Z,10Z,13Z,16Z)/0:0); catalysed by Dihydroxyacetone phosphate acyltransferase (GNPAT)
3. Linoleoyl-CoA + LPA(22:5(4Z,7Z,10Z,13Z,16Z)/0:0) => PA(22:5(4Z,7Z,10Z,13Z,16Z)/18:2(9Z,12Z)) + Coenzyme A; catalysed by 1-acyl-sn-glycerol-3-phosphate acyltransferase delta (AGPAT4)
4. Transport: PA(22:5(4Z,7Z,10Z,13Z,16Z)/18:2(9Z,12Z)) [Mitochondrial Outer Membrane] => PA(22:5(4Z,7Z,10Z,13Z,16Z)/18:2(9Z,12Z)) [Mitochondrial Inner Membrane]
5. PA(22:5(4Z,7Z,10Z,13Z,16Z)/18:2(9Z,12Z)) + Cytidine triphosphate => CDP-DG(22:5(4Z,7Z,10Z,13Z,16Z)/18:2(9Z,12Z)) + Pyrophosphate; catalysed by Phosphatidate cytidylyltransferase 2 (CDS2); EC 2.7.7.41
6. CDP-DG(22:5(4Z,7Z,10Z,13Z,16Z)/18:2(9Z,12Z)) + Glycerol 3-phosphate => Cytidine monophosphate + PGP(22:5(4Z,7Z,10Z,13Z,16Z)/18:2(9Z,12Z)); catalysed by CDP-diacylglycerol--glycerol-3-phosphate 3-phosphatidyltransferase, mitochondrial (PGS1); EC 2.7.8.5
7. Water + PGP(22:5(4Z,7Z,10Z,13Z,16Z)/18:2(9Z,12Z)) => PG(22:5(4Z,7Z,10Z,13Z,16Z)/18:2(9Z,12Z)) + Phosphate; catalysed by Protein tyrosine phosphatase, mitochondrial 1 (PTPMT1)
8. CDP-DG(22:6(4Z,7Z,10Z,13Z,16Z,19Z)/18:2(9Z,12Z)) + PG(22:5(4Z,7Z,10Z,13Z,16Z)/18:2(9Z,12Z)) => Cytidine monophosphate + CL(22:5(4Z,7Z,10Z,13Z,16Z)/18:2(9Z,12Z)/22:6(4Z,7Z,10Z,13Z,16Z,19Z)/18:2(9Z,12Z)); catalysed by CRLS1 protein (CRLS1)

Linked pathways
Glycolysis via Dihydroxyacetone phosphate